One subsystem of EMBL GEMs Bacillus sinesaloumensis Marseille P3516, a genome-scale metabolic model of Bacillus sinesaloumensis Marseille P3516: 12 reactions and 1 gene.
The model file names no subsystems; reactions are grouped by the subsystem or pathway that their identifiers have in BiGG, VMH, KEGG or MetaCyc, so a group may be only a fragment of its pathway.

reaction | equation | compartment | EC | gene rule | PMID
3-methylbutanoic acid transport via diffusion (extracellular to periplasm) | 3-Methylbutanoic acid [extracellular space] <-> 3-Methylbutanoic acid [periplasm] | several | - | WP_077617394.1 | -
Fatty acid (dodecanoate) transport via facilitated irreversible diffusion (extracellular to periplasm) | Dodecanoate (n-C12:0) [extracellular space] -> Dodecanoate (n-C12:0) [periplasm] | several | - | - | -
Guanine transport via diffusion (extracellular to periplasm) | Guanine [extracellular space] <-> Guanine [periplasm] | several | - | WP_077617394.1 | -
Hexadecanoate transport via facilitated irreversible diffusion (extracellular to periplasm) | Hexadecanoate (n-C16:0) [extracellular space] -> Hexadecanoate (n-C16:0) [periplasm] | several | - | - | -
Hexadecenoate transport via facilitated irreversible diffusion (extracellular to periplasm) | Hexadecenoate (n-C16:1) [extracellular space] -> Hexadecenoate (n-C16:1) [periplasm] | several | - | - | -
4-hydroxyphenylacetate transport via diffusion (extracellular to periplasm) | 4-Hydroxyphenylacetate [extracellular space] <-> 4-Hydroxyphenylacetate [periplasm] | several | - | - | -
Octadecanoate transport via facilitated irreversible diffusion (extracellular to periplasm) | Octadecanoate (n-C18:0) [extracellular space] -> Octadecanoate (n-C18:0) [periplasm] | several | - | - | -
Oxalate:Formate antiporter (extracellular to periplasm) | Oxalate [extracellular space] <-> Oxalate [periplasm] | several | - | WP_077617394.1 | -
Protoheme transport irreversible out via diffusion (periplasm to extracellular) | Protoheme [periplasm] -> Protoheme [extracellular space] | several | - | - | -
Toluene  outer membrane porin transport | Toluene [extracellular space] <-> Toluene [periplasm] | several | - | WP_077617394.1 | -
Tetradecanoate transport via facilitated irreversible diffusion (extracellular to periplasm) | Tetradecanoate (n-C14:0) [extracellular space] -> Tetradecanoate (n-C14:0) [periplasm] | several | - | - | -
Tetradecenoate transport via facilitated irreversible diffusion (extracellular to periplasm) | Tetradecenoate (n-C14:1) [extracellular space] -> Tetradecenoate (n-C14:1) [periplasm] | several | - | - | -

Subsystem: Transport, Outer Membrane